One subsystem of ecModel_batch_curated (Yeast-Species-GEMs, ec_yHMPu5000034710_Kluyveromyces_dobzhanskii_GEM), a genome-scale metabolic model of an organism that the file does not name: 34 reactions and 19 genes.

1. 5'-nucleotidase (CMP), EC 3.1.3.-
   CMP + H2O -> cytidine + phosphate  (cytoplasm)
   Genes: A0A0A8KYZ7_9SACH

2. 5'-nucleotidase (UMP), EC 3.1.3.-
   H2O + UMP -> phosphate + uridine  (cytoplasm)
   Genes: A0A0A8KYZ7_9SACH

3. uridine hydrolase, EC 3.2.2.3
   H2O + uridine -> D-ribose + uracil  (cytoplasm)
   Genes: A0A0A8L2A1_9SACH

4. NAD diphosphatase, EC 3.6.1.22
   H2O + NAD -> AMP + 2 H+ + NMN  (peroxisome)
   Genes: A0A0A8L5P3_9SACH

5. NAD kinase, EC 2.7.1.23, 2.7.1.86
   ATP + NAD -> ADP + H+ + NADP(+)  (cytoplasm)
   Genes: A0A0A8KZ24_9SACH

6. succinate-semialdehyde dehydrogenase (NADP) (arm)
   H2O + NADP(+) + succinic semialdehyde -> pmet_r_1023  (cytoplasm)
   Genes: A0A0A8LCI6_9SACH or A0A0A8L9S3_9SACH

7. succinate-semialdehyde dehydrogenase (NADP) (No1)
   pmet_r_1023 + 1.5783e-06 prot_A0A0A8LCI6 -> 2 H+ + NADPH + succinate  (cytoplasm)
   Genes: A0A0A8LCI6_9SACH

8. succinate-semialdehyde dehydrogenase (NADP) (No2)
   pmet_r_1023 + 1.5783e-06 prot_A0A0A8L9S3 -> 2 H+ + NADPH + succinate  (cytoplasm)
   Genes: A0A0A8L9S3_9SACH

9. NAD kinase, EC 2.7.1.23, 2.7.1.86
   ATP + NAD -> ADP + H+ + NADP(+)  (mitochondrion)
   Genes: A0A0A8KZ24_9SACH or A0A0A8L795_9SACH

10. NADH kinase, EC 2.7.1.23, 2.7.1.86
   ATP + NADH -> ADP + H+ + NADPH  (cytoplasm)
   Genes: A0A0A8KZ24_9SACH

11. NADH kinase mitochondrial, EC 2.7.1.23, 2.7.1.86
   ATP + NADH -> ADP + H+ + NADPH  (mitochondrion)
   Genes: A0A0A8KZ24_9SACH or A0A0A8L795_9SACH

12. nicotinamide-nucleotide adenylyltransferase, EC 2.7.7.1, 2.7.7.18
   ATP + H+ + NMN -> diphosphate + NAD  (nucleus)
   Genes: A0A0A8L3A4_9SACH

13. ribosylnicotinamide kinase, EC 2.7.1.173, 2.7.1.22
   ATP + nicotinamide ribose -> ADP + H+ + NMN  (cytoplasm)
   Genes: A0A0A8LDH3_9SACH

14. nicotinamide-nucleotide adenylyltransferase, EC 2.7.7.1, 2.7.7.18
   ATP + H+ + NMN -> diphosphate + NAD  (cytoplasm)
   Genes: A0A0A8L3A4_9SACH

15. 5'-nucleotidase (IMP) (No1)
   H2O + IMP + 3.3347e-07 prot_A0A0A8L5Z1 -> inosine + phosphate  (cytoplasm)
   Genes: A0A0A8L5Z1_9SACH

16. inosine phosphorylase (No1)
   inosine + phosphate + 2.3343e-06 prot_A0A0A8L4X7 -> alpha-D-ribose 1-phosphate(2-) + hypoxanthine  (cytoplasm)
   Genes: A0A0A8L4X7_9SACH

17. guanosine phosphorylase (reversible) (No1)
   alpha-D-ribose 1-phosphate(2-) + guanine + 1.7581e-06 prot_A0A0A8L4X7 -> guanosine + phosphate  (cytoplasm)
   Genes: A0A0A8L4X7_9SACH

18. guanosine phosphorylase (No1)
   guanosine + phosphate + 4.7081e-06 prot_A0A0A8L4X7 -> alpha-D-ribose 1-phosphate(2-) + guanine  (cytoplasm)
   Genes: A0A0A8L4X7_9SACH

19. inosine phosphorylase (reversible) (No1)
   alpha-D-ribose 1-phosphate(2-) + hypoxanthine + 2.1872e-06 prot_A0A0A8L4X7 -> inosine + phosphate  (cytoplasm)
   Genes: A0A0A8L4X7_9SACH

20. NAD nucleosidase nuclear (arm)
   H2O + NAD -> pmet_r_0767  (nucleus)
   Genes: A0A0A8LAG7_9SACH or A0A0A8L730_9SACH or A0A0A8KZ53_9SACH or A0A0A8LAB3_9SACH

21. NAD nucleosidase nuclear (No1)
   pmet_r_0767 [nucleus] + 2.0129e-05 prot_A0A0A8LAG7 [cytoplasm] -> ADP-ribose [nucleus] + H+ [nucleus] + nicotinamide [nucleus]
   Genes: A0A0A8LAG7_9SACH

22. NAD nucleosidase nuclear (No2)
   pmet_r_0767 [nucleus] + 2.0129e-05 prot_A0A0A8L730 [cytoplasm] -> ADP-ribose [nucleus] + H+ [nucleus] + nicotinamide [nucleus]
   Genes: A0A0A8L730_9SACH

23. NAD nucleosidase nuclear (No3)
   pmet_r_0767 [nucleus] + 2.0129e-05 prot_A0A0A8KZ53 [cytoplasm] -> ADP-ribose [nucleus] + H+ [nucleus] + nicotinamide [nucleus]
   Genes: A0A0A8KZ53_9SACH

24. NAD nucleosidase nuclear (No4)
   pmet_r_0767 [nucleus] + 2.0129e-05 prot_A0A0A8LAB3 [cytoplasm] -> ADP-ribose [nucleus] + H+ [nucleus] + nicotinamide [nucleus]
   Genes: A0A0A8LAB3_9SACH

25. NAPRtase (No1)
   H+ [mitochondrion] + nicotinate [mitochondrion] + PRPP [mitochondrion] + 0.0011111 prot_A0A0A8L5V4 [cytoplasm] -> diphosphate [mitochondrion] + nicotinic acid D-ribonucleotide [mitochondrion]
   Genes: A0A0A8L5V4_9SACH

26. purine-nucleoside phosphorylase (No1)
   nicotinamide ribose + phosphate + 4.9603e-06 prot_A0A0A8L9Z9 + 4.9603e-06 prot_A0A0A8L2A1 + 4.9603e-06 prot_A0A0A8L4X7 -> alpha-D-ribose 1-phosphate(2-) + H+ + nicotinamide  (cytoplasm)
   Genes: A0A0A8L2A1_9SACH and A0A0A8L9Z9_9SACH and A0A0A8L4X7_9SACH

27. nicotinamidase, EC 3.5.1.19
   H2O + nicotinamide -> ammonium + nicotinate  (cytoplasm)
   Genes: A0A0A8LDM3_9SACH

28. NAPRtase (No1)
   H+ + nicotinate + PRPP + 0.0011111 prot_A0A0A8L5V4 -> diphosphate + nicotinic acid D-ribonucleotide  (cytoplasm)
   Genes: A0A0A8L5V4_9SACH

29. nicotinate-nucleotide adenylyltransferase, EC 2.7.7.1, 2.7.7.18
   ATP + H+ + nicotinic acid D-ribonucleotide -> deamido-NAD(+) + diphosphate  (cytoplasm)
   Genes: A0A0A8L3A4_9SACH

30. NAD synthase (No1)
   ATP + deamido-NAD(+) + H2O + L-glutamine + 4.3403e-05 prot_A0A0A8L6V2 -> AMP + diphosphate + H+ + L-glutamate + NAD  (cytoplasm)
   Genes: A0A0A8L6V2_9SACH

31. NAD synthase (No1)
   ATP [nucleus] + deamido-NAD(+) [nucleus] + H2O [nucleus] + L-glutamine [nucleus] + 4.3403e-05 prot_A0A0A8L6V2 [cytoplasm] -> AMP [nucleus] + diphosphate [nucleus] + H+ [nucleus] + L-glutamate [nucleus] + NAD [nucleus]
   Genes: A0A0A8L6V2_9SACH

32. NAD synthase (reversible) (No1)
   AMP [nucleus] + diphosphate [nucleus] + H+ [nucleus] + L-glutamate [nucleus] + NAD [nucleus] + 4.3403e-05 prot_A0A0A8L6V2 [cytoplasm] -> ATP [nucleus] + deamido-NAD(+) [nucleus] + H2O [nucleus] + L-glutamine [nucleus]
   Genes: A0A0A8L6V2_9SACH

33. guanosine phosphorylase (No1)
   guanosine [mitochondrion] + phosphate [mitochondrion] + 4.7081e-06 prot_A0A0A8L4X7 [cytoplasm] -> alpha-D-ribose 1-phosphate(2-) [mitochondrion] + guanine [mitochondrion]
   Genes: A0A0A8L4X7_9SACH

34. guanosine phosphorylase (reversible) (No1)
   alpha-D-ribose 1-phosphate(2-) [mitochondrion] + guanine [mitochondrion] + 1.7581e-06 prot_A0A0A8L4X7 [cytoplasm] -> guanosine [mitochondrion] + phosphate [mitochondrion]
   Genes: A0A0A8L4X7_9SACH

Subsystem: Nicotinate and nicotinamide metabolism